ModelinRefCondition_4mop_c (bgoli/cbmpy-dev): Pentose phosphate pathway
Organism: an organism or community that the file does not name
12 reactions.
The model file names no subsystems; reactions are grouped by the subsystem or pathway that their identifiers have in BiGG, VMH, KEGG or MetaCyc, so a group may be only a fragment of its pathway.

1. beta-D-Glucose-6-phosphate_NADP+ 1-oxoreductase, EC 1.1.1.363, 1.1.1.49
   D-Glucose 6-phosphate + NADP+ => H+ + NADPH + 6-phospho-D-glucono-1,5-lactone  (cytosol)

2. 6-phosphogluconolactonase, EC 3.1.1.31
   H2O + 6-phospho-D-glucono-1,5-lactone => H+ + 6-Phospho-D-gluconate  (cytosol)

3. phosphogluconate dehydrogenase, EC 1.1.1.351, 1.1.1.44
   NADP+ + 6-Phospho-D-gluconate => CO2 + NADPH + D-Ribulose 5-phosphate  (cytosol)

4. ribose-5-phosphate isomerase, EC 5.3.1.6
   alpha-D-Ribose 5-phosphate <=> D-Ribulose 5-phosphate  (cytosol)

5. ribulose 5-phosphate 3-epimerase, EC 5.1.3.1
   D-Ribulose 5-phosphate <=> D-Xylulose 5-phosphate  (cytosol)

6. transketolase, EC 2.2.1.1
   alpha-D-Ribose 5-phosphate + D-Xylulose 5-phosphate <=> Glyceraldehyde 3-phosphate + Sedoheptulose 7-phosphate  (cytosol)

7. transaldolase, EC 2.2.1.2
   Glyceraldehyde 3-phosphate + Sedoheptulose 7-phosphate <=> D-Erythrose 4-phosphate + D-Fructose 6-phosphate  (cytosol)

8. Sedoheptulose 1,7-bisphosphate D-glyceraldehyde-3-phosphate-lyase, EC 4.1.2, 4.1.2.13
   Sedoheptulose 1,7-bisphosphate <=> D-Erythrose 4-phosphate + Dihydroxyacetone phosphate  (cytosol)

9. transketolase(2), EC 2.2.1.1
   D-Erythrose 4-phosphate + D-Xylulose 5-phosphate <=> Glyceraldehyde 3-phosphate + D-Fructose 6-phosphate  (cytosol)

10. phosphofructokinase (s7p), EC 2.7.1, 2.7.1.11
   ATP + Sedoheptulose 7-phosphate => ADP + H+ + Sedoheptulose 1,7-bisphosphate  (cytosol)

11. sedoheptulose-bisphosphatase, EC 3.1.3.11, 3.1.3.37
   H2O + Sedoheptulose 1,7-bisphosphate => Phosphate + Sedoheptulose 7-phosphate  (cytosol)

12. glucose 6-phosphate dehydrogenase
   D-Glucose 6-phosphate + NADP+ => H+ + NADPH + 6-phospho-D-glucono-1,5-lactone  (cytosol)